Glutathione metabolism in an organism or community that the file does not name
Subsystem of iNovo_engineered_2022 (GLBRC/iNovo), a genome-scale metabolic model of an organism or community that the file does not name. It holds 6 reactions and 10 genes.
The model file names no subsystems; reactions are grouped by the subsystem or pathway that their identifiers have in BiGG, VMH, KEGG or MetaCyc, so a group may be only a fragment of its pathway.

- glutathione disulfide + NADPH + H+ => 2 Glutathione + NADP+ in the cytosol. glutathione NADP oxidoreductase, encoded by SARO_RS09060.
- Hydrogen peroxide + 2 Glutathione => glutathione disulfide + 2 water in the cytosol. glutathione hydrogen peroxide oxidoreductase, encoded by SARO_RS02820 or SARO_RS08855.
- Glutathione + water => L-Cysteinylglycine + L-glutamate in the cytosol. glutathione gamma-glutamylaminopeptidase, encoded by SARO_RS00960.
- ATP + L-glutamate + L-Cysteine => ADP + Orthophosphate + gamma-L-Glutamyl-L-cysteine in the cytosol. L-glutamate:L-cysteine gamma-ligase (ADP-forming), encoded by SARO_RS04740.
- ATP + gamma-L-Glutamyl-L-cysteine + Glycine => ADP + Orthophosphate + Glutathione in the cytosol. gamma-L-glutamyl-L-cysteine:glycine ligase (ADP-forming), encoded by SARO_RS10470.
- L-Cysteinylglycine + water => L-Cysteine + Glycine in the cytosol. L-cysteinylglycine dipeptidase, encoded by SARO_RS02220 or SARO_RS16605 or SARO_RS04455 or SARO_RS05545.